irreversible_cochliobolus_maize_leaf_community (niazchebuet/mazie_CH): Reactions with no subsystem (part 163 of 174)
Organism: an organism or community that the file does not name
3767 reactions and 3447 genes.

3508. (fwd) (MR01028[d]_FWD)
   tRNA-Uridine-38-40 -> tRNA-Pseudouridine-38-40  (d)
   Genes: GRMZM2G173137 or GRMZM2G096553 or GRMZM2G173137 or GRMZM2G459702 or GRMZM2G173137 or GRMZM2G463359 or GRMZM2G173137 or GRMZM2G416191 or GRMZM2G173137 or GRMZM2G110140 or GRMZM2G173137 or GRMZM2G050765 or GRMZM2G173137 or GRMZM2G151200 or GRMZM2G173137 or IDP2361 or GRMZM2G173137 or GRMZM2G095782 or GRMZM2G173137 or GRMZM2G147335 or GRMZM2G173137 or GRMZM2G032419 or GRMZM2G173137 or GRMZM2G174149 or GRMZM2G173137 or AC216010.3_FGP001 or GRMZM2G173137 or GRMZM2G046088 or GRMZM2G173137 or GRMZM2G066394 or GRMZM2G173137 or GRMZM2G075431 or GRMZM2G173137 or GRMZM2G101383 or GRMZM2G173137 or GRMZM2G100497 or GRMZM2G173137 or GRMZM2G043948 or GRMZM2G173137 or GRMZM2G065552 or GRMZM2G173137 or GRMZM2G158261 or GRMZM2G173137 or GRMZM2G018080 or GRMZM2G173137 or GRMZM2G315806 or GRMZM2G173137 or GRMZM2G087180 or GRMZM2G173137 or GRMZM2G044128 or GRMZM2G173137 or GRMZM2G384516 or GRMZM2G173137 or GRMZM2G082365 or GRMZM2G173137 or GRMZM2G174716 or GRMZM2G173137 or GRMZM2G060322 or GRMZM2G173137 or GRMZM2G368134 or GRMZM2G173137 or GRMZM2G172956 or GRMZM2G096553 or GRMZM2G459702 or GRMZM2G096553 or GRMZM2G463359 or GRMZM2G096553 or GRMZM2G416191 or GRMZM2G096553 or GRMZM2G110140 or GRMZM2G096553 or GRMZM2G050765 or GRMZM2G096553 or GRMZM2G151200 or GRMZM2G096553 or IDP2361 or GRMZM2G096553 or GRMZM2G095782 or GRMZM2G096553 or GRMZM2G147335 or GRMZM2G096553 or GRMZM2G032419 or GRMZM2G096553 or GRMZM2G174149 or GRMZM2G096553 or AC216010.3_FGP001 or GRMZM2G096553 or GRMZM2G046088 or GRMZM2G096553 or GRMZM2G066394 or GRMZM2G096553 or GRMZM2G075431 or GRMZM2G096553 or GRMZM2G101383 or GRMZM2G096553 or GRMZM2G100497 or GRMZM2G096553 or GRMZM2G043948 or GRMZM2G096553 or GRMZM2G065552 or GRMZM2G096553 or GRMZM2G158261 or GRMZM2G096553 or GRMZM2G018080 or GRMZM2G096553 or GRMZM2G315806 or GRMZM2G096553 or GRMZM2G087180 or GRMZM2G096553 or GRMZM2G044128 or GRMZM2G096553 or GRMZM2G384516 or GRMZM2G096553 or GRMZM2G082365 or GRMZM2G096553 or GRMZM2G174716 or GRMZM2G096553 or GRMZM2G060322 or GRMZM2G096553 or GRMZM2G368134 or GRMZM2G096553 or GRMZM2G172956 or GRMZM2G459702 or GRMZM2G463359 or GRMZM2G459702 or GRMZM2G416191 or GRMZM2G459702 or GRMZM2G110140 or GRMZM2G459702 or GRMZM2G050765 or GRMZM2G459702 or GRMZM2G151200 or GRMZM2G459702 or IDP2361 or GRMZM2G459702 or GRMZM2G095782 or GRMZM2G459702 or GRMZM2G147335 or GRMZM2G459702 or GRMZM2G032419 or GRMZM2G459702 or GRMZM2G174149 or GRMZM2G459702 or AC216010.3_FGP001 or GRMZM2G459702 or GRMZM2G046088 or GRMZM2G459702 or GRMZM2G066394 or GRMZM2G459702 or GRMZM2G075431 or GRMZM2G459702 or GRMZM2G101383 or GRMZM2G459702 or GRMZM2G100497 or GRMZM2G459702 or GRMZM2G043948 or GRMZM2G459702 or GRMZM2G065552 or GRMZM2G459702 or GRMZM2G158261 or GRMZM2G459702 or GRMZM2G018080 or GRMZM2G459702 or GRMZM2G315806 or GRMZM2G459702 or GRMZM2G087180 or GRMZM2G459702 or GRMZM2G044128 or GRMZM2G459702 or GRMZM2G384516 or GRMZM2G459702 or GRMZM2G082365 or GRMZM2G459702 or GRMZM2G174716 or GRMZM2G459702 or GRMZM2G060322 or GRMZM2G459702 or GRMZM2G368134 or GRMZM2G459702 or GRMZM2G172956 or GRMZM2G463359 or GRMZM2G416191 or GRMZM2G463359 or GRMZM2G110140 or GRMZM2G463359 or GRMZM2G050765 or GRMZM2G463359 or GRMZM2G151200 or GRMZM2G463359 or IDP2361 or GRMZM2G463359 or GRMZM2G095782 or GRMZM2G463359 or GRMZM2G147335 or GRMZM2G463359 or GRMZM2G032419 or GRMZM2G463359 or GRMZM2G174149 or GRMZM2G463359 or AC216010.3_FGP001 or GRMZM2G463359 or GRMZM2G046088 or GRMZM2G463359 or GRMZM2G066394 or GRMZM2G463359 or GRMZM2G075431 or GRMZM2G463359 or GRMZM2G101383 or GRMZM2G463359 or GRMZM2G100497 or GRMZM2G463359 or GRMZM2G043948 or GRMZM2G463359 or GRMZM2G065552 or GRMZM2G463359 or GRMZM2G158261 or GRMZM2G463359 or GRMZM2G018080 or GRMZM2G463359 or GRMZM2G315806 or GRMZM2G463359 or GRMZM2G087180 or GRMZM2G463359 or GRMZM2G044128 or GRMZM2G463359 or GRMZM2G384516 or GRMZM2G463359 or GRMZM2G082365 or GRMZM2G463359 or GRMZM2G174716 or GRMZM2G463359 or GRMZM2G060322 or GRMZM2G463359 or GRMZM2G368134 or GRMZM2G463359 or GRMZM2G172956 or GRMZM2G416191 or GRMZM2G110140 or GRMZM2G416191 or GRMZM2G050765 or GRMZM2G416191 or GRMZM2G151200 or GRMZM2G416191 or IDP2361 or GRMZM2G416191 or GRMZM2G095782 or GRMZM2G416191 or GRMZM2G147335 or GRMZM2G416191 or GRMZM2G032419 or GRMZM2G416191 or GRMZM2G174149 or GRMZM2G416191 or AC216010.3_FGP001 or GRMZM2G416191 or GRMZM2G046088 or GRMZM2G416191 or GRMZM2G066394 or GRMZM2G416191 or GRMZM2G075431 or GRMZM2G416191 or GRMZM2G101383 or GRMZM2G416191 or GRMZM2G100497 or GRMZM2G416191 or GRMZM2G043948 or GRMZM2G416191 or GRMZM2G065552 or GRMZM2G416191 or GRMZM2G158261 or GRMZM2G416191 or GRMZM2G018080 or GRMZM2G416191 or GRMZM2G315806 or GRMZM2G416191 or GRMZM2G087180 or GRMZM2G416191 or GRMZM2G044128 or GRMZM2G416191 or GRMZM2G384516 or GRMZM2G416191 or GRMZM2G082365 or GRMZM2G416191 or GRMZM2G174716 or GRMZM2G416191 or GRMZM2G060322 or GRMZM2G416191 or GRMZM2G368134 or GRMZM2G416191 or GRMZM2G172956 or GRMZM2G110140 or GRMZM2G050765 or GRMZM2G110140 or GRMZM2G151200 or GRMZM2G110140 or IDP2361 or GRMZM2G110140 or GRMZM2G095782 or GRMZM2G110140 or GRMZM2G147335 or GRMZM2G110140 or GRMZM2G032419 or GRMZM2G110140 or GRMZM2G174149 or GRMZM2G110140 or AC216010.3_FGP001 or GRMZM2G110140 or GRMZM2G046088 or GRMZM2G110140 or GRMZM2G066394 or GRMZM2G110140 or GRMZM2G075431 or GRMZM2G110140 or GRMZM2G101383 or GRMZM2G110140 or GRMZM2G100497 or GRMZM2G110140 or GRMZM2G043948 or GRMZM2G110140 or GRMZM2G065552 or GRMZM2G110140 or GRMZM2G158261 or GRMZM2G110140 or GRMZM2G018080 or GRMZM2G110140 or GRMZM2G315806 or GRMZM2G110140 or GRMZM2G087180 or GRMZM2G110140 or GRMZM2G044128 or GRMZM2G110140 or GRMZM2G384516 or GRMZM2G110140 or GRMZM2G082365 or GRMZM2G110140 or GRMZM2G174716 or GRMZM2G110140 or GRMZM2G060322 or GRMZM2G110140 or GRMZM2G368134 or GRMZM2G110140 or GRMZM2G172956 or GRMZM2G050765 or GRMZM2G151200 or GRMZM2G050765 or IDP2361 or GRMZM2G050765 or GRMZM2G095782 or GRMZM2G050765 or GRMZM2G147335 or GRMZM2G050765 or GRMZM2G032419 or GRMZM2G050765 or GRMZM2G174149 or GRMZM2G050765 or AC216010.3_FGP001 or GRMZM2G050765 or GRMZM2G046088 or GRMZM2G050765 or GRMZM2G066394 or GRMZM2G050765 or GRMZM2G075431 or GRMZM2G050765 or GRMZM2G101383 or GRMZM2G050765 or GRMZM2G100497 or GRMZM2G050765 or GRMZM2G043948 or GRMZM2G050765 or GRMZM2G065552 or GRMZM2G050765 or GRMZM2G158261 or GRMZM2G050765 or GRMZM2G018080 or GRMZM2G050765 or GRMZM2G315806 or GRMZM2G050765 or GRMZM2G087180 or GRMZM2G050765 or GRMZM2G044128 or GRMZM2G050765 or GRMZM2G384516 or GRMZM2G050765 or GRMZM2G082365 or GRMZM2G050765 or GRMZM2G174716 or GRMZM2G050765 or GRMZM2G060322 or GRMZM2G050765 or GRMZM2G368134 or GRMZM2G050765 or GRMZM2G172956 or GRMZM2G151200 or IDP2361 or GRMZM2G151200 or GRMZM2G095782 or GRMZM2G151200 or GRMZM2G147335 or GRMZM2G151200 or GRMZM2G032419 or GRMZM2G151200 or GRMZM2G174149 or GRMZM2G151200 or AC216010.3_FGP001 or GRMZM2G151200 or GRMZM2G046088 or GRMZM2G151200 or GRMZM2G066394 or GRMZM2G151200 or GRMZM2G075431 or GRMZM2G151200 or GRMZM2G101383 or GRMZM2G151200 or GRMZM2G100497 or GRMZM2G151200 or GRMZM2G043948 or GRMZM2G151200 or GRMZM2G065552 or GRMZM2G151200 or GRMZM2G158261 or GRMZM2G151200 or GRMZM2G018080 or GRMZM2G151200 or GRMZM2G315806 or GRMZM2G151200 or GRMZM2G087180 or GRMZM2G151200 or GRMZM2G044128 or GRMZM2G151200 or GRMZM2G384516 or GRMZM2G151200 or GRMZM2G082365 or GRMZM2G151200 or GRMZM2G174716 or GRMZM2G151200 or GRMZM2G060322 or GRMZM2G151200 or GRMZM2G368134 or GRMZM2G151200 or GRMZM2G172956 or IDP2361 or GRMZM2G095782 or IDP2361 or GRMZM2G147335 or IDP2361 or GRMZM2G032419 or IDP2361 or GRMZM2G174149 or IDP2361 or AC216010.3_FGP001 or IDP2361 or GRMZM2G046088 or IDP2361 or GRMZM2G066394 or IDP2361 or GRMZM2G075431 or IDP2361 or GRMZM2G101383 or IDP2361 or GRMZM2G100497 or IDP2361 or GRMZM2G043948 or IDP2361 or GRMZM2G065552 or IDP2361 or GRMZM2G158261 or IDP2361 or GRMZM2G018080 or IDP2361 or GRMZM2G315806 or IDP2361 or GRMZM2G087180 or IDP2361 or GRMZM2G044128 or IDP2361 or GRMZM2G384516 or IDP2361 or GRMZM2G082365 or IDP2361 or GRMZM2G174716 or IDP2361 or GRMZM2G060322 or IDP2361 or GRMZM2G368134 or IDP2361 or GRMZM2G172956 or GRMZM2G095782 or GRMZM2G147335 or GRMZM2G095782 or GRMZM2G032419 or GRMZM2G095782 or GRMZM2G174149 or GRMZM2G095782 or AC216010.3_FGP001 or GRMZM2G095782 or GRMZM2G046088 or GRMZM2G095782 or GRMZM2G066394 or GRMZM2G095782 or GRMZM2G075431 or GRMZM2G095782 or GRMZM2G101383 or GRMZM2G095782 or GRMZM2G100497 or GRMZM2G095782 or GRMZM2G043948 or GRMZM2G095782 or GRMZM2G065552 or GRMZM2G095782 or GRMZM2G158261 or GRMZM2G095782 or GRMZM2G018080 or GRMZM2G095782 or GRMZM2G315806 or GRMZM2G095782 or GRMZM2G087180 or GRMZM2G095782 or GRMZM2G044128 or GRMZM2G095782 or GRMZM2G384516 or GRMZM2G095782 or GRMZM2G082365 or GRMZM2G095782 or GRMZM2G174716 or GRMZM2G095782 or GRMZM2G060322 or GRMZM2G095782 or GRMZM2G368134 or GRMZM2G095782 or GRMZM2G172956 or GRMZM2G147335 or GRMZM2G032419 or GRMZM2G147335 or GRMZM2G174149 or GRMZM2G147335 or AC216010.3_FGP001 or GRMZM2G147335 or GRMZM2G046088 or GRMZM2G147335 or GRMZM2G066394 or GRMZM2G147335 or GRMZM2G075431 or GRMZM2G147335 or GRMZM2G101383 or GRMZM2G147335 or GRMZM2G100497 or GRMZM2G147335 or GRMZM2G043948 or GRMZM2G147335 or GRMZM2G065552 or GRMZM2G147335 or GRMZM2G158261 or GRMZM2G147335 or GRMZM2G018080 or GRMZM2G147335 or GRMZM2G315806 or GRMZM2G147335 or GRMZM2G087180 or GRMZM2G147335 or GRMZM2G044128 or GRMZM2G147335 or GRMZM2G384516 or GRMZM2G147335 or GRMZM2G082365 or GRMZM2G147335 or GRMZM2G174716 or GRMZM2G147335 or GRMZM2G060322 or GRMZM2G147335 or GRMZM2G368134 or GRMZM2G147335 or GRMZM2G172956 or GRMZM2G032419 or GRMZM2G174149 or GRMZM2G032419 or AC216010.3_FGP001 or GRMZM2G032419 or GRMZM2G046088 or GRMZM2G032419 or GRMZM2G066394 or GRMZM2G032419 or GRMZM2G075431 or GRMZM2G032419 or GRMZM2G101383 or GRMZM2G032419 or GRMZM2G100497 or GRMZM2G032419 or GRMZM2G043948 or GRMZM2G032419 or GRMZM2G065552 or GRMZM2G032419 or GRMZM2G158261 or GRMZM2G032419 or GRMZM2G018080 or GRMZM2G032419 or GRMZM2G315806 or GRMZM2G032419 or GRMZM2G087180 or GRMZM2G032419 or GRMZM2G044128 or GRMZM2G032419 or GRMZM2G384516 or GRMZM2G032419 or GRMZM2G082365 or GRMZM2G032419 or GRMZM2G174716 or GRMZM2G032419 or GRMZM2G060322 or GRMZM2G032419 or GRMZM2G368134 or GRMZM2G032419 or GRMZM2G172956 or GRMZM2G174149 or AC216010.3_FGP001 or GRMZM2G174149 or GRMZM2G046088 or GRMZM2G174149 or GRMZM2G066394 or GRMZM2G174149 or GRMZM2G075431 or GRMZM2G174149 or GRMZM2G101383 or GRMZM2G174149 or GRMZM2G100497 or GRMZM2G174149 or GRMZM2G043948 or GRMZM2G174149 or GRMZM2G065552 or GRMZM2G174149 or GRMZM2G158261 or GRMZM2G174149 or GRMZM2G018080 or GRMZM2G174149 or GRMZM2G315806 or GRMZM2G174149 or GRMZM2G087180 or GRMZM2G174149 or GRMZM2G044128 or GRMZM2G174149 or GRMZM2G384516 or GRMZM2G174149 or GRMZM2G082365 or GRMZM2G174149 or GRMZM2G174716 or GRMZM2G174149 or GRMZM2G060322 or GRMZM2G174149 or GRMZM2G368134 or GRMZM2G174149 or GRMZM2G172956 or AC216010.3_FGP001 or GRMZM2G046088 or AC216010.3_FGP001 or GRMZM2G066394 or AC216010.3_FGP001 or GRMZM2G075431 or AC216010.3_FGP001 or GRMZM2G101383 or AC216010.3_FGP001 or GRMZM2G100497 or AC216010.3_FGP001 or GRMZM2G043948 or AC216010.3_FGP001 or GRMZM2G065552 or AC216010.3_FGP001 or GRMZM2G158261 or AC216010.3_FGP001 or GRMZM2G018080 or AC216010.3_FGP001 or GRMZM2G315806 or AC216010.3_FGP001 or GRMZM2G087180 or AC216010.3_FGP001 or GRMZM2G044128 or AC216010.3_FGP001 or GRMZM2G384516 or AC216010.3_FGP001 or GRMZM2G082365 or AC216010.3_FGP001 or GRMZM2G174716 or AC216010.3_FGP001 or GRMZM2G060322 or AC216010.3_FGP001 or GRMZM2G368134 or AC216010.3_FGP001 or GRMZM2G172956 or GRMZM2G046088 or GRMZM2G066394 or GRMZM2G046088 or GRMZM2G075431 or GRMZM2G046088 or GRMZM2G101383 or GRMZM2G046088 or GRMZM2G100497 or GRMZM2G046088 or GRMZM2G043948 or GRMZM2G046088 or GRMZM2G065552 or GRMZM2G046088 or GRMZM2G158261 or GRMZM2G046088 or GRMZM2G018080 or GRMZM2G046088 or GRMZM2G315806 or GRMZM2G046088 or GRMZM2G087180 or GRMZM2G046088 or GRMZM2G044128 or GRMZM2G046088 or GRMZM2G384516 or GRMZM2G046088 or GRMZM2G082365 or GRMZM2G046088 or GRMZM2G174716 or GRMZM2G046088 or GRMZM2G060322 or GRMZM2G046088 or GRMZM2G368134 or GRMZM2G046088 or GRMZM2G172956 or GRMZM2G066394 or GRMZM2G075431 or GRMZM2G066394 or GRMZM2G101383 or GRMZM2G066394 or GRMZM2G100497 or GRMZM2G066394 or GRMZM2G043948 or GRMZM2G066394 or GRMZM2G065552 or GRMZM2G066394 or GRMZM2G158261 or GRMZM2G066394 or GRMZM2G018080 or GRMZM2G066394 or GRMZM2G315806 or GRMZM2G066394 or GRMZM2G087180 or GRMZM2G066394 or GRMZM2G044128 or GRMZM2G066394 or GRMZM2G384516 or GRMZM2G066394 or GRMZM2G082365 or GRMZM2G066394 or GRMZM2G174716 or GRMZM2G066394 or GRMZM2G060322 or GRMZM2G066394 or GRMZM2G368134 or GRMZM2G066394 or GRMZM2G172956 or GRMZM2G075431 or GRMZM2G101383 or GRMZM2G075431 or GRMZM2G100497 or GRMZM2G075431 or GRMZM2G043948 or GRMZM2G075431 or GRMZM2G065552 or GRMZM2G075431 or GRMZM2G158261 or GRMZM2G075431 or GRMZM2G018080 or GRMZM2G075431 or GRMZM2G315806 or GRMZM2G075431 or GRMZM2G087180 or GRMZM2G075431 or GRMZM2G044128 or GRMZM2G075431 or GRMZM2G384516 or GRMZM2G075431 or GRMZM2G082365 or GRMZM2G075431 or GRMZM2G174716 or GRMZM2G075431 or GRMZM2G060322 or GRMZM2G075431 or GRMZM2G368134 or GRMZM2G075431 or GRMZM2G172956 or GRMZM2G101383 or GRMZM2G100497 or GRMZM2G101383 or GRMZM2G043948 or GRMZM2G101383 or GRMZM2G065552 or GRMZM2G101383 or GRMZM2G158261 or GRMZM2G101383 or GRMZM2G018080 or GRMZM2G101383 or GRMZM2G315806 or GRMZM2G101383 or GRMZM2G087180 or GRMZM2G101383 or GRMZM2G044128 or GRMZM2G101383 or GRMZM2G384516 or GRMZM2G101383 or GRMZM2G082365 or GRMZM2G101383 or GRMZM2G174716 or GRMZM2G101383 or GRMZM2G060322 or GRMZM2G101383 or GRMZM2G368134 or GRMZM2G101383 or GRMZM2G172956 or GRMZM2G100497 or GRMZM2G043948 or GRMZM2G100497 or GRMZM2G065552 or GRMZM2G100497 or GRMZM2G158261 or GRMZM2G100497 or GRMZM2G018080 or GRMZM2G100497 or GRMZM2G315806 or GRMZM2G100497 or GRMZM2G087180 or GRMZM2G100497 or GRMZM2G044128 or GRMZM2G100497 or GRMZM2G384516 or GRMZM2G100497 or GRMZM2G082365 or GRMZM2G100497 or GRMZM2G174716 or GRMZM2G100497 or GRMZM2G060322 or GRMZM2G100497 or GRMZM2G368134 or GRMZM2G100497 or GRMZM2G172956 or GRMZM2G043948 or GRMZM2G065552 or GRMZM2G043948 or GRMZM2G158261 or GRMZM2G043948 or GRMZM2G018080 or GRMZM2G043948 or GRMZM2G315806 or GRMZM2G043948 or GRMZM2G087180 or GRMZM2G043948 or GRMZM2G044128 or GRMZM2G043948 or GRMZM2G384516 or GRMZM2G043948 or GRMZM2G082365 or GRMZM2G043948 or GRMZM2G174716 or GRMZM2G043948 or GRMZM2G060322 or GRMZM2G043948 or GRMZM2G368134 or GRMZM2G043948 or GRMZM2G172956 or GRMZM2G065552 or GRMZM2G158261 or GRMZM2G065552 or GRMZM2G018080 or GRMZM2G065552 or GRMZM2G315806 or GRMZM2G065552 or GRMZM2G087180 or GRMZM2G065552 or GRMZM2G044128 or GRMZM2G065552 or GRMZM2G384516 or GRMZM2G065552 or GRMZM2G082365 or GRMZM2G065552 or GRMZM2G174716 or GRMZM2G065552 or GRMZM2G060322 or GRMZM2G065552 or GRMZM2G368134 or GRMZM2G065552 or GRMZM2G172956 or GRMZM2G158261 or GRMZM2G018080 or GRMZM2G158261 or GRMZM2G315806 or GRMZM2G158261 or GRMZM2G087180 or GRMZM2G158261 or GRMZM2G044128 or GRMZM2G158261 or GRMZM2G384516 or GRMZM2G158261 or GRMZM2G082365 or GRMZM2G158261 or GRMZM2G174716 or GRMZM2G158261 or GRMZM2G060322 or GRMZM2G158261 or GRMZM2G368134 or GRMZM2G158261 or GRMZM2G172956 or GRMZM2G018080 or GRMZM2G315806 or GRMZM2G018080 or GRMZM2G087180 or GRMZM2G018080 or GRMZM2G044128 or GRMZM2G018080 or GRMZM2G384516 or GRMZM2G018080 or GRMZM2G082365 or GRMZM2G018080 or GRMZM2G174716 or GRMZM2G018080 or GRMZM2G060322 or GRMZM2G018080 or GRMZM2G368134 or GRMZM2G018080 or GRMZM2G172956 or GRMZM2G315806 or GRMZM2G087180 or GRMZM2G315806 or GRMZM2G044128 or GRMZM2G315806 or GRMZM2G384516 or GRMZM2G315806 or GRMZM2G082365 or GRMZM2G315806 or GRMZM2G174716 or GRMZM2G315806 or GRMZM2G060322 or GRMZM2G315806 or GRMZM2G368134 or GRMZM2G315806 or GRMZM2G172956 or GRMZM2G087180 or GRMZM2G044128 or GRMZM2G087180 or GRMZM2G384516 or GRMZM2G087180 or GRMZM2G082365 or GRMZM2G087180 or GRMZM2G174716 or GRMZM2G087180 or GRMZM2G060322 or GRMZM2G087180 or GRMZM2G368134 or GRMZM2G087180 or GRMZM2G172956 or GRMZM2G044128 or GRMZM2G384516 or GRMZM2G044128 or GRMZM2G082365 or GRMZM2G044128 or GRMZM2G174716 or GRMZM2G044128 or GRMZM2G060322 or GRMZM2G044128 or GRMZM2G368134 or GRMZM2G044128 or GRMZM2G172956 or GRMZM2G384516 or GRMZM2G082365 or GRMZM2G384516 or GRMZM2G174716 or GRMZM2G384516 or GRMZM2G060322 or GRMZM2G384516 or GRMZM2G368134 or GRMZM2G384516 or GRMZM2G172956 or GRMZM2G082365 or GRMZM2G174716 or GRMZM2G082365 or GRMZM2G060322 or GRMZM2G082365 or GRMZM2G368134 or GRMZM2G082365 or GRMZM2G172956 or GRMZM2G174716 or GRMZM2G060322 or GRMZM2G174716 or GRMZM2G368134 or GRMZM2G174716 or GRMZM2G172956 or GRMZM2G060322 or GRMZM2G368134 or GRMZM2G060322 or GRMZM2G172956 or GRMZM2G368134 or GRMZM2G172956

3509. (rev) (MR01028[d]_REV)
   tRNA-Pseudouridine-38-40 -> tRNA-Uridine-38-40  (d)
   Genes: GRMZM2G173137 or GRMZM2G096553 or GRMZM2G173137 or GRMZM2G459702 or GRMZM2G173137 or GRMZM2G463359 or GRMZM2G173137 or GRMZM2G416191 or GRMZM2G173137 or GRMZM2G110140 or GRMZM2G173137 or GRMZM2G050765 or GRMZM2G173137 or GRMZM2G151200 or GRMZM2G173137 or IDP2361 or GRMZM2G173137 or GRMZM2G095782 or GRMZM2G173137 or GRMZM2G147335 or GRMZM2G173137 or GRMZM2G032419 or GRMZM2G173137 or GRMZM2G174149 or GRMZM2G173137 or AC216010.3_FGP001 or GRMZM2G173137 or GRMZM2G046088 or GRMZM2G173137 or GRMZM2G066394 or GRMZM2G173137 or GRMZM2G075431 or GRMZM2G173137 or GRMZM2G101383 or GRMZM2G173137 or GRMZM2G100497 or GRMZM2G173137 or GRMZM2G043948 or GRMZM2G173137 or GRMZM2G065552 or GRMZM2G173137 or GRMZM2G158261 or GRMZM2G173137 or GRMZM2G018080 or GRMZM2G173137 or GRMZM2G315806 or GRMZM2G173137 or GRMZM2G087180 or GRMZM2G173137 or GRMZM2G044128 or GRMZM2G173137 or GRMZM2G384516 or GRMZM2G173137 or GRMZM2G082365 or GRMZM2G173137 or GRMZM2G174716 or GRMZM2G173137 or GRMZM2G060322 or GRMZM2G173137 or GRMZM2G368134 or GRMZM2G173137 or GRMZM2G172956 or GRMZM2G096553 or GRMZM2G459702 or GRMZM2G096553 or GRMZM2G463359 or GRMZM2G096553 or GRMZM2G416191 or GRMZM2G096553 or GRMZM2G110140 or GRMZM2G096553 or GRMZM2G050765 or GRMZM2G096553 or GRMZM2G151200 or GRMZM2G096553 or IDP2361 or GRMZM2G096553 or GRMZM2G095782 or GRMZM2G096553 or GRMZM2G147335 or GRMZM2G096553 or GRMZM2G032419 or GRMZM2G096553 or GRMZM2G174149 or GRMZM2G096553 or AC216010.3_FGP001 or GRMZM2G096553 or GRMZM2G046088 or GRMZM2G096553 or GRMZM2G066394 or GRMZM2G096553 or GRMZM2G075431 or GRMZM2G096553 or GRMZM2G101383 or GRMZM2G096553 or GRMZM2G100497 or GRMZM2G096553 or GRMZM2G043948 or GRMZM2G096553 or GRMZM2G065552 or GRMZM2G096553 or GRMZM2G158261 or GRMZM2G096553 or GRMZM2G018080 or GRMZM2G096553 or GRMZM2G315806 or GRMZM2G096553 or GRMZM2G087180 or GRMZM2G096553 or GRMZM2G044128 or GRMZM2G096553 or GRMZM2G384516 or GRMZM2G096553 or GRMZM2G082365 or GRMZM2G096553 or GRMZM2G174716 or GRMZM2G096553 or GRMZM2G060322 or GRMZM2G096553 or GRMZM2G368134 or GRMZM2G096553 or GRMZM2G172956 or GRMZM2G459702 or GRMZM2G463359 or GRMZM2G459702 or GRMZM2G416191 or GRMZM2G459702 or GRMZM2G110140 or GRMZM2G459702 or GRMZM2G050765 or GRMZM2G459702 or GRMZM2G151200 or GRMZM2G459702 or IDP2361 or GRMZM2G459702 or GRMZM2G095782 or GRMZM2G459702 or GRMZM2G147335 or GRMZM2G459702 or GRMZM2G032419 or GRMZM2G459702 or GRMZM2G174149 or GRMZM2G459702 or AC216010.3_FGP001 or GRMZM2G459702 or GRMZM2G046088 or GRMZM2G459702 or GRMZM2G066394 or GRMZM2G459702 or GRMZM2G075431 or GRMZM2G459702 or GRMZM2G101383 or GRMZM2G459702 or GRMZM2G100497 or GRMZM2G459702 or GRMZM2G043948 or GRMZM2G459702 or GRMZM2G065552 or GRMZM2G459702 or GRMZM2G158261 or GRMZM2G459702 or GRMZM2G018080 or GRMZM2G459702 or GRMZM2G315806 or GRMZM2G459702 or GRMZM2G087180 or GRMZM2G459702 or GRMZM2G044128 or GRMZM2G459702 or GRMZM2G384516 or GRMZM2G459702 or GRMZM2G082365 or GRMZM2G459702 or GRMZM2G174716 or GRMZM2G459702 or GRMZM2G060322 or GRMZM2G459702 or GRMZM2G368134 or GRMZM2G459702 or GRMZM2G172956 or GRMZM2G463359 or GRMZM2G416191 or GRMZM2G463359 or GRMZM2G110140 or GRMZM2G463359 or GRMZM2G050765 or GRMZM2G463359 or GRMZM2G151200 or GRMZM2G463359 or IDP2361 or GRMZM2G463359 or GRMZM2G095782 or GRMZM2G463359 or GRMZM2G147335 or GRMZM2G463359 or GRMZM2G032419 or GRMZM2G463359 or GRMZM2G174149 or GRMZM2G463359 or AC216010.3_FGP001 or GRMZM2G463359 or GRMZM2G046088 or GRMZM2G463359 or GRMZM2G066394 or GRMZM2G463359 or GRMZM2G075431 or GRMZM2G463359 or GRMZM2G101383 or GRMZM2G463359 or GRMZM2G100497 or GRMZM2G463359 or GRMZM2G043948 or GRMZM2G463359 or GRMZM2G065552 or GRMZM2G463359 or GRMZM2G158261 or GRMZM2G463359 or GRMZM2G018080 or GRMZM2G463359 or GRMZM2G315806 or GRMZM2G463359 or GRMZM2G087180 or GRMZM2G463359 or GRMZM2G044128 or GRMZM2G463359 or GRMZM2G384516 or GRMZM2G463359 or GRMZM2G082365 or GRMZM2G463359 or GRMZM2G174716 or GRMZM2G463359 or GRMZM2G060322 or GRMZM2G463359 or GRMZM2G368134 or GRMZM2G463359 or GRMZM2G172956 or GRMZM2G416191 or GRMZM2G110140 or GRMZM2G416191 or GRMZM2G050765 or GRMZM2G416191 or GRMZM2G151200 or GRMZM2G416191 or IDP2361 or GRMZM2G416191 or GRMZM2G095782 or GRMZM2G416191 or GRMZM2G147335 or GRMZM2G416191 or GRMZM2G032419 or GRMZM2G416191 or GRMZM2G174149 or GRMZM2G416191 or AC216010.3_FGP001 or GRMZM2G416191 or GRMZM2G046088 or GRMZM2G416191 or GRMZM2G066394 or GRMZM2G416191 or GRMZM2G075431 or GRMZM2G416191 or GRMZM2G101383 or GRMZM2G416191 or GRMZM2G100497 or GRMZM2G416191 or GRMZM2G043948 or GRMZM2G416191 or GRMZM2G065552 or GRMZM2G416191 or GRMZM2G158261 or GRMZM2G416191 or GRMZM2G018080 or GRMZM2G416191 or GRMZM2G315806 or GRMZM2G416191 or GRMZM2G087180 or GRMZM2G416191 or GRMZM2G044128 or GRMZM2G416191 or GRMZM2G384516 or GRMZM2G416191 or GRMZM2G082365 or GRMZM2G416191 or GRMZM2G174716 or GRMZM2G416191 or GRMZM2G060322 or GRMZM2G416191 or GRMZM2G368134 or GRMZM2G416191 or GRMZM2G172956 or GRMZM2G110140 or GRMZM2G050765 or GRMZM2G110140 or GRMZM2G151200 or GRMZM2G110140 or IDP2361 or GRMZM2G110140 or GRMZM2G095782 or GRMZM2G110140 or GRMZM2G147335 or GRMZM2G110140 or GRMZM2G032419 or GRMZM2G110140 or GRMZM2G174149 or GRMZM2G110140 or AC216010.3_FGP001 or GRMZM2G110140 or GRMZM2G046088 or GRMZM2G110140 or GRMZM2G066394 or GRMZM2G110140 or GRMZM2G075431 or GRMZM2G110140 or GRMZM2G101383 or GRMZM2G110140 or GRMZM2G100497 or GRMZM2G110140 or GRMZM2G043948 or GRMZM2G110140 or GRMZM2G065552 or GRMZM2G110140 or GRMZM2G158261 or GRMZM2G110140 or GRMZM2G018080 or GRMZM2G110140 or GRMZM2G315806 or GRMZM2G110140 or GRMZM2G087180 or GRMZM2G110140 or GRMZM2G044128 or GRMZM2G110140 or GRMZM2G384516 or GRMZM2G110140 or GRMZM2G082365 or GRMZM2G110140 or GRMZM2G174716 or GRMZM2G110140 or GRMZM2G060322 or GRMZM2G110140 or GRMZM2G368134 or GRMZM2G110140 or GRMZM2G172956 or GRMZM2G050765 or GRMZM2G151200 or GRMZM2G050765 or IDP2361 or GRMZM2G050765 or GRMZM2G095782 or GRMZM2G050765 or GRMZM2G147335 or GRMZM2G050765 or GRMZM2G032419 or GRMZM2G050765 or GRMZM2G174149 or GRMZM2G050765 or AC216010.3_FGP001 or GRMZM2G050765 or GRMZM2G046088 or GRMZM2G050765 or GRMZM2G066394 or GRMZM2G050765 or GRMZM2G075431 or GRMZM2G050765 or GRMZM2G101383 or GRMZM2G050765 or GRMZM2G100497 or GRMZM2G050765 or GRMZM2G043948 or GRMZM2G050765 or GRMZM2G065552 or GRMZM2G050765 or GRMZM2G158261 or GRMZM2G050765 or GRMZM2G018080 or GRMZM2G050765 or GRMZM2G315806 or GRMZM2G050765 or GRMZM2G087180 or GRMZM2G050765 or GRMZM2G044128 or GRMZM2G050765 or GRMZM2G384516 or GRMZM2G050765 or GRMZM2G082365 or GRMZM2G050765 or GRMZM2G174716 or GRMZM2G050765 or GRMZM2G060322 or GRMZM2G050765 or GRMZM2G368134 or GRMZM2G050765 or GRMZM2G172956 or GRMZM2G151200 or IDP2361 or GRMZM2G151200 or GRMZM2G095782 or GRMZM2G151200 or GRMZM2G147335 or GRMZM2G151200 or GRMZM2G032419 or GRMZM2G151200 or GRMZM2G174149 or GRMZM2G151200 or AC216010.3_FGP001 or GRMZM2G151200 or GRMZM2G046088 or GRMZM2G151200 or GRMZM2G066394 or GRMZM2G151200 or GRMZM2G075431 or GRMZM2G151200 or GRMZM2G101383 or GRMZM2G151200 or GRMZM2G100497 or GRMZM2G151200 or GRMZM2G043948 or GRMZM2G151200 or GRMZM2G065552 or GRMZM2G151200 or GRMZM2G158261 or GRMZM2G151200 or GRMZM2G018080 or GRMZM2G151200 or GRMZM2G315806 or GRMZM2G151200 or GRMZM2G087180 or GRMZM2G151200 or GRMZM2G044128 or GRMZM2G151200 or GRMZM2G384516 or GRMZM2G151200 or GRMZM2G082365 or GRMZM2G151200 or GRMZM2G174716 or GRMZM2G151200 or GRMZM2G060322 or GRMZM2G151200 or GRMZM2G368134 or GRMZM2G151200 or GRMZM2G172956 or IDP2361 or GRMZM2G095782 or IDP2361 or GRMZM2G147335 or IDP2361 or GRMZM2G032419 or IDP2361 or GRMZM2G174149 or IDP2361 or AC216010.3_FGP001 or IDP2361 or GRMZM2G046088 or IDP2361 or GRMZM2G066394 or IDP2361 or GRMZM2G075431 or IDP2361 or GRMZM2G101383 or IDP2361 or GRMZM2G100497 or IDP2361 or GRMZM2G043948 or IDP2361 or GRMZM2G065552 or IDP2361 or GRMZM2G158261 or IDP2361 or GRMZM2G018080 or IDP2361 or GRMZM2G315806 or IDP2361 or GRMZM2G087180 or IDP2361 or GRMZM2G044128 or IDP2361 or GRMZM2G384516 or IDP2361 or GRMZM2G082365 or IDP2361 or GRMZM2G174716 or IDP2361 or GRMZM2G060322 or IDP2361 or GRMZM2G368134 or IDP2361 or GRMZM2G172956 or GRMZM2G095782 or GRMZM2G147335 or GRMZM2G095782 or GRMZM2G032419 or GRMZM2G095782 or GRMZM2G174149 or GRMZM2G095782 or AC216010.3_FGP001 or GRMZM2G095782 or GRMZM2G046088 or GRMZM2G095782 or GRMZM2G066394 or GRMZM2G095782 or GRMZM2G075431 or GRMZM2G095782 or GRMZM2G101383 or GRMZM2G095782 or GRMZM2G100497 or GRMZM2G095782 or GRMZM2G043948 or GRMZM2G095782 or GRMZM2G065552 or GRMZM2G095782 or GRMZM2G158261 or GRMZM2G095782 or GRMZM2G018080 or GRMZM2G095782 or GRMZM2G315806 or GRMZM2G095782 or GRMZM2G087180 or GRMZM2G095782 or GRMZM2G044128 or GRMZM2G095782 or GRMZM2G384516 or GRMZM2G095782 or GRMZM2G082365 or GRMZM2G095782 or GRMZM2G174716 or GRMZM2G095782 or GRMZM2G060322 or GRMZM2G095782 or GRMZM2G368134 or GRMZM2G095782 or GRMZM2G172956 or GRMZM2G147335 or GRMZM2G032419 or GRMZM2G147335 or GRMZM2G174149 or GRMZM2G147335 or AC216010.3_FGP001 or GRMZM2G147335 or GRMZM2G046088 or GRMZM2G147335 or GRMZM2G066394 or GRMZM2G147335 or GRMZM2G075431 or GRMZM2G147335 or GRMZM2G101383 or GRMZM2G147335 or GRMZM2G100497 or GRMZM2G147335 or GRMZM2G043948 or GRMZM2G147335 or GRMZM2G065552 or GRMZM2G147335 or GRMZM2G158261 or GRMZM2G147335 or GRMZM2G018080 or GRMZM2G147335 or GRMZM2G315806 or GRMZM2G147335 or GRMZM2G087180 or GRMZM2G147335 or GRMZM2G044128 or GRMZM2G147335 or GRMZM2G384516 or GRMZM2G147335 or GRMZM2G082365 or GRMZM2G147335 or GRMZM2G174716 or GRMZM2G147335 or GRMZM2G060322 or GRMZM2G147335 or GRMZM2G368134 or GRMZM2G147335 or GRMZM2G172956 or GRMZM2G032419 or GRMZM2G174149 or GRMZM2G032419 or AC216010.3_FGP001 or GRMZM2G032419 or GRMZM2G046088 or GRMZM2G032419 or GRMZM2G066394 or GRMZM2G032419 or GRMZM2G075431 or GRMZM2G032419 or GRMZM2G101383 or GRMZM2G032419 or GRMZM2G100497 or GRMZM2G032419 or GRMZM2G043948 or GRMZM2G032419 or GRMZM2G065552 or GRMZM2G032419 or GRMZM2G158261 or GRMZM2G032419 or GRMZM2G018080 or GRMZM2G032419 or GRMZM2G315806 or GRMZM2G032419 or GRMZM2G087180 or GRMZM2G032419 or GRMZM2G044128 or GRMZM2G032419 or GRMZM2G384516 or GRMZM2G032419 or GRMZM2G082365 or GRMZM2G032419 or GRMZM2G174716 or GRMZM2G032419 or GRMZM2G060322 or GRMZM2G032419 or GRMZM2G368134 or GRMZM2G032419 or GRMZM2G172956 or GRMZM2G174149 or AC216010.3_FGP001 or GRMZM2G174149 or GRMZM2G046088 or GRMZM2G174149 or GRMZM2G066394 or GRMZM2G174149 or GRMZM2G075431 or GRMZM2G174149 or GRMZM2G101383 or GRMZM2G174149 or GRMZM2G100497 or GRMZM2G174149 or GRMZM2G043948 or GRMZM2G174149 or GRMZM2G065552 or GRMZM2G174149 or GRMZM2G158261 or GRMZM2G174149 or GRMZM2G018080 or GRMZM2G174149 or GRMZM2G315806 or GRMZM2G174149 or GRMZM2G087180 or GRMZM2G174149 or GRMZM2G044128 or GRMZM2G174149 or GRMZM2G384516 or GRMZM2G174149 or GRMZM2G082365 or GRMZM2G174149 or GRMZM2G174716 or GRMZM2G174149 or GRMZM2G060322 or GRMZM2G174149 or GRMZM2G368134 or GRMZM2G174149 or GRMZM2G172956 or AC216010.3_FGP001 or GRMZM2G046088 or AC216010.3_FGP001 or GRMZM2G066394 or AC216010.3_FGP001 or GRMZM2G075431 or AC216010.3_FGP001 or GRMZM2G101383 or AC216010.3_FGP001 or GRMZM2G100497 or AC216010.3_FGP001 or GRMZM2G043948 or AC216010.3_FGP001 or GRMZM2G065552 or AC216010.3_FGP001 or GRMZM2G158261 or AC216010.3_FGP001 or GRMZM2G018080 or AC216010.3_FGP001 or GRMZM2G315806 or AC216010.3_FGP001 or GRMZM2G087180 or AC216010.3_FGP001 or GRMZM2G044128 or AC216010.3_FGP001 or GRMZM2G384516 or AC216010.3_FGP001 or GRMZM2G082365 or AC216010.3_FGP001 or GRMZM2G174716 or AC216010.3_FGP001 or GRMZM2G060322 or AC216010.3_FGP001 or GRMZM2G368134 or AC216010.3_FGP001 or GRMZM2G172956 or GRMZM2G046088 or GRMZM2G066394 or GRMZM2G046088 or GRMZM2G075431 or GRMZM2G046088 or GRMZM2G101383 or GRMZM2G046088 or GRMZM2G100497 or GRMZM2G046088 or GRMZM2G043948 or GRMZM2G046088 or GRMZM2G065552 or GRMZM2G046088 or GRMZM2G158261 or GRMZM2G046088 or GRMZM2G018080 or GRMZM2G046088 or GRMZM2G315806 or GRMZM2G046088 or GRMZM2G087180 or GRMZM2G046088 or GRMZM2G044128 or GRMZM2G046088 or GRMZM2G384516 or GRMZM2G046088 or GRMZM2G082365 or GRMZM2G046088 or GRMZM2G174716 or GRMZM2G046088 or GRMZM2G060322 or GRMZM2G046088 or GRMZM2G368134 or GRMZM2G046088 or GRMZM2G172956 or GRMZM2G066394 or GRMZM2G075431 or GRMZM2G066394 or GRMZM2G101383 or GRMZM2G066394 or GRMZM2G100497 or GRMZM2G066394 or GRMZM2G043948 or GRMZM2G066394 or GRMZM2G065552 or GRMZM2G066394 or GRMZM2G158261 or GRMZM2G066394 or GRMZM2G018080 or GRMZM2G066394 or GRMZM2G315806 or GRMZM2G066394 or GRMZM2G087180 or GRMZM2G066394 or GRMZM2G044128 or GRMZM2G066394 or GRMZM2G384516 or GRMZM2G066394 or GRMZM2G082365 or GRMZM2G066394 or GRMZM2G174716 or GRMZM2G066394 or GRMZM2G060322 or GRMZM2G066394 or GRMZM2G368134 or GRMZM2G066394 or GRMZM2G172956 or GRMZM2G075431 or GRMZM2G101383 or GRMZM2G075431 or GRMZM2G100497 or GRMZM2G075431 or GRMZM2G043948 or GRMZM2G075431 or GRMZM2G065552 or GRMZM2G075431 or GRMZM2G158261 or GRMZM2G075431 or GRMZM2G018080 or GRMZM2G075431 or GRMZM2G315806 or GRMZM2G075431 or GRMZM2G087180 or GRMZM2G075431 or GRMZM2G044128 or GRMZM2G075431 or GRMZM2G384516 or GRMZM2G075431 or GRMZM2G082365 or GRMZM2G075431 or GRMZM2G174716 or GRMZM2G075431 or GRMZM2G060322 or GRMZM2G075431 or GRMZM2G368134 or GRMZM2G075431 or GRMZM2G172956 or GRMZM2G101383 or GRMZM2G100497 or GRMZM2G101383 or GRMZM2G043948 or GRMZM2G101383 or GRMZM2G065552 or GRMZM2G101383 or GRMZM2G158261 or GRMZM2G101383 or GRMZM2G018080 or GRMZM2G101383 or GRMZM2G315806 or GRMZM2G101383 or GRMZM2G087180 or GRMZM2G101383 or GRMZM2G044128 or GRMZM2G101383 or GRMZM2G384516 or GRMZM2G101383 or GRMZM2G082365 or GRMZM2G101383 or GRMZM2G174716 or GRMZM2G101383 or GRMZM2G060322 or GRMZM2G101383 or GRMZM2G368134 or GRMZM2G101383 or GRMZM2G172956 or GRMZM2G100497 or GRMZM2G043948 or GRMZM2G100497 or GRMZM2G065552 or GRMZM2G100497 or GRMZM2G158261 or GRMZM2G100497 or GRMZM2G018080 or GRMZM2G100497 or GRMZM2G315806 or GRMZM2G100497 or GRMZM2G087180 or GRMZM2G100497 or GRMZM2G044128 or GRMZM2G100497 or GRMZM2G384516 or GRMZM2G100497 or GRMZM2G082365 or GRMZM2G100497 or GRMZM2G174716 or GRMZM2G100497 or GRMZM2G060322 or GRMZM2G100497 or GRMZM2G368134 or GRMZM2G100497 or GRMZM2G172956 or GRMZM2G043948 or GRMZM2G065552 or GRMZM2G043948 or GRMZM2G158261 or GRMZM2G043948 or GRMZM2G018080 or GRMZM2G043948 or GRMZM2G315806 or GRMZM2G043948 or GRMZM2G087180 or GRMZM2G043948 or GRMZM2G044128 or GRMZM2G043948 or GRMZM2G384516 or GRMZM2G043948 or GRMZM2G082365 or GRMZM2G043948 or GRMZM2G174716 or GRMZM2G043948 or GRMZM2G060322 or GRMZM2G043948 or GRMZM2G368134 or GRMZM2G043948 or GRMZM2G172956 or GRMZM2G065552 or GRMZM2G158261 or GRMZM2G065552 or GRMZM2G018080 or GRMZM2G065552 or GRMZM2G315806 or GRMZM2G065552 or GRMZM2G087180 or GRMZM2G065552 or GRMZM2G044128 or GRMZM2G065552 or GRMZM2G384516 or GRMZM2G065552 or GRMZM2G082365 or GRMZM2G065552 or GRMZM2G174716 or GRMZM2G065552 or GRMZM2G060322 or GRMZM2G065552 or GRMZM2G368134 or GRMZM2G065552 or GRMZM2G172956 or GRMZM2G158261 or GRMZM2G018080 or GRMZM2G158261 or GRMZM2G315806 or GRMZM2G158261 or GRMZM2G087180 or GRMZM2G158261 or GRMZM2G044128 or GRMZM2G158261 or GRMZM2G384516 or GRMZM2G158261 or GRMZM2G082365 or GRMZM2G158261 or GRMZM2G174716 or GRMZM2G158261 or GRMZM2G060322 or GRMZM2G158261 or GRMZM2G368134 or GRMZM2G158261 or GRMZM2G172956 or GRMZM2G018080 or GRMZM2G315806 or GRMZM2G018080 or GRMZM2G087180 or GRMZM2G018080 or GRMZM2G044128 or GRMZM2G018080 or GRMZM2G384516 or GRMZM2G018080 or GRMZM2G082365 or GRMZM2G018080 or GRMZM2G174716 or GRMZM2G018080 or GRMZM2G060322 or GRMZM2G018080 or GRMZM2G368134 or GRMZM2G018080 or GRMZM2G172956 or GRMZM2G315806 or GRMZM2G087180 or GRMZM2G315806 or GRMZM2G044128 or GRMZM2G315806 or GRMZM2G384516 or GRMZM2G315806 or GRMZM2G082365 or GRMZM2G315806 or GRMZM2G174716 or GRMZM2G315806 or GRMZM2G060322 or GRMZM2G315806 or GRMZM2G368134 or GRMZM2G315806 or GRMZM2G172956 or GRMZM2G087180 or GRMZM2G044128 or GRMZM2G087180 or GRMZM2G384516 or GRMZM2G087180 or GRMZM2G082365 or GRMZM2G087180 or GRMZM2G174716 or GRMZM2G087180 or GRMZM2G060322 or GRMZM2G087180 or GRMZM2G368134 or GRMZM2G087180 or GRMZM2G172956 or GRMZM2G044128 or GRMZM2G384516 or GRMZM2G044128 or GRMZM2G082365 or GRMZM2G044128 or GRMZM2G174716 or GRMZM2G044128 or GRMZM2G060322 or GRMZM2G044128 or GRMZM2G368134 or GRMZM2G044128 or GRMZM2G172956 or GRMZM2G384516 or GRMZM2G082365 or GRMZM2G384516 or GRMZM2G174716 or GRMZM2G384516 or GRMZM2G060322 or GRMZM2G384516 or GRMZM2G368134 or GRMZM2G384516 or GRMZM2G172956 or GRMZM2G082365 or GRMZM2G174716 or GRMZM2G082365 or GRMZM2G060322 or GRMZM2G082365 or GRMZM2G368134 or GRMZM2G082365 or GRMZM2G172956 or GRMZM2G174716 or GRMZM2G060322 or GRMZM2G174716 or GRMZM2G368134 or GRMZM2G174716 or GRMZM2G172956 or GRMZM2G060322 or GRMZM2G368134 or GRMZM2G060322 or GRMZM2G172956 or GRMZM2G368134 or GRMZM2G172956

3510. conversion between L-Arabitol and D-Arabitol (fwd) (MR01075[c]_FWD)
   L-Arabitol -> D-Arabitol  (cytosol)

3511. conversion between L-Arabitol and D-Arabitol (rev) (MR01075[c]_REV)
   D-Arabitol -> L-Arabitol  (cytosol)

3512. conversion between L-Arabitol and D-Arabitol (fwd) (MR01075[d]_FWD)
   L-Arabitol -> D-Arabitol  (d)

3513. conversion between L-Arabitol and D-Arabitol (rev) (MR01075[d]_REV)
   D-Arabitol -> L-Arabitol  (d)

3514. (fwd) (MR01294[q]_FWD)
   7,8-dihydromonapterin -> 2-Amino-4-Hydroxy-6-(D-Erythro-1,2,3-Trihydroxypropyl)-7,8-Dihydropteridine  (q)

3515. (rev) (MR01294[q]_REV)
   2-Amino-4-Hydroxy-6-(D-Erythro-1,2,3-Trihydroxypropyl)-7,8-Dihydropteridine -> 7,8-dihydromonapterin  (q)

3516. ferrocytochrome-c hydrogen-peroxide oxidoreductase (fwd) (R00017[c]_FWD)
   2 Cytochromes-C-Reduced + Hydrogen Peroxide -> 2 Cytochromes-C-Oxidized + 2 H2O  (cytosol)

3517. ferrocytochrome-c hydrogen-peroxide oxidoreductase (rev) (R00017[c]_REV)
   2 Cytochromes-C-Oxidized + 2 H2O -> 2 Cytochromes-C-Reduced + Hydrogen Peroxide  (cytosol)

3518. ferrocytochrome-c hydrogen-peroxide oxidoreductase (fwd) (R00017[m]_FWD)
   2 Cytochromes-C-Reduced + Hydrogen Peroxide -> 2 Cytochromes-C-Oxidized + 2 H2O  (mitochondrion)

3519. ferrocytochrome-c hydrogen-peroxide oxidoreductase (rev) (R00017[m]_REV)
   2 Cytochromes-C-Oxidized + 2 H2O -> 2 Cytochromes-C-Reduced + Hydrogen Peroxide  (mitochondrion)

3520. ferrocytochrome-c hydrogen-peroxide oxidoreductase (fwd) (R00017[d]_FWD)
   2 Cytochromes-C-Reduced + Hydrogen Peroxide -> 2 Cytochromes-C-Oxidized + 2 H2O  (d)

3521. ferrocytochrome-c hydrogen-peroxide oxidoreductase (rev) (R00017[d]_REV)
   2 Cytochromes-C-Oxidized + 2 H2O -> 2 Cytochromes-C-Reduced + Hydrogen Peroxide  (d)

3522. ferrocytochrome-c hydrogen-peroxide oxidoreductase (fwd) (R00017[n]_FWD)
   2 Cytochromes-C-Reduced + Hydrogen Peroxide -> 2 Cytochromes-C-Oxidized + 2 H2O  (nucleus)

3523. ferrocytochrome-c hydrogen-peroxide oxidoreductase (rev) (R00017[n]_REV)
   2 Cytochromes-C-Oxidized + 2 H2O -> 2 Cytochromes-C-Reduced + Hydrogen Peroxide  (nucleus)

3524. dinucleotide nucleotidohydrolase (fwd) (R00056[c]_FWD)
   Dinucleotide + H2O -> 2 Mononucleotide  (cytosol)
   Genes: GRMZM2G138756 or GRMZM2G143165 or GRMZM2G138756 or GRMZM2G443202 or GRMZM2G143165 or GRMZM2G443202

3525. dinucleotide nucleotidohydrolase (rev) (R00056[c]_REV)
   2 Mononucleotide -> Dinucleotide + H2O  (cytosol)
   Genes: GRMZM2G138756 or GRMZM2G143165 or GRMZM2G138756 or GRMZM2G443202 or GRMZM2G143165 or GRMZM2G443202

3526. dinucleotide nucleotidohydrolase (fwd) (R00056[d]_FWD)
   Dinucleotide + H2O -> 2 Mononucleotide  (d)
   Genes: GRMZM2G138756 or GRMZM2G143165 or GRMZM2G138756 or GRMZM2G443202 or GRMZM2G143165 or GRMZM2G443202

3527. dinucleotide nucleotidohydrolase (rev) (R00056[d]_REV)
   2 Mononucleotide -> Dinucleotide + H2O  (d)
   Genes: GRMZM2G138756 or GRMZM2G143165 or GRMZM2G138756 or GRMZM2G443202 or GRMZM2G143165 or GRMZM2G443202

3528. Ferrocytochrome c2 oxygen oxidoreductase (fwd) (R00082[d]_FWD)
   4 Ferrocytochrome C2 + Oxygen -> 4 Ferricytochrome C2 + 2 H2O  (d)
   Genes: ACG24703

3529. Ferrocytochrome c2 oxygen oxidoreductase (rev) (R00082[d]_REV)
   4 Ferricytochrome C2 + 2 H2O -> 4 Ferrocytochrome C2 + Oxygen  (d)
   Genes: ACG24703

3530. nitric-oxide ferricytochrome-c2 oxidoreductase (rev) (R00784[d]_REV)
   H+ + Nitrite + Ferrocytochrome C2 -> H2O + Ferricytochrome C2 + Nitric Oxide  (d)
   Genes: GRMZM2G031117

3531. nitric-oxide ferricytochrome-c2 oxidoreductase (fwd) (R00784[d]_FWD)
   H2O + Ferricytochrome C2 + Nitric Oxide -> H+ + Nitrite + Ferrocytochrome C2  (d)
   Genes: GRMZM2G031117

3532. NADPH ferricytochrome-c2 oxidoreductase (fwd) (R00108[c]_FWD)
   2 Ferricytochrome C2 + NADPH -> 2 Ferrocytochrome C2 + H+ + NADP  (cytosol)

3533. NADPH ferricytochrome-c2 oxidoreductase (rev) (R00108[c]_REV)
   2 Ferrocytochrome C2 + H+ + NADP -> 2 Ferricytochrome C2 + NADPH  (cytosol)

3534. nitric-oxide ferricytochrome-c2 oxidoreductase (fwd) (R00784[c]_FWD)
   H2O + Ferricytochrome C2 + Nitric Oxide -> H+ + Nitrite + Ferrocytochrome C2  (cytosol)
   Genes: GRMZM2G031117